1_base (AuReMe/MeneVal): Entner-Doudoroff pathway III (semi-phosphorylative)
Organism: an organism or community that the file does not name
6 reactions and 12 genes.

- 2-phospho-D-glycerate ⇌ H2O + phosphoenolpyruvate in the cytosol. Enolase, encoded by (c1971) or (c3344) or (c4920).
- H+ + phosphoenolpyruvate + ADP → pyruvate + ATP in the cytosol. Pyruvate kinase I, encoded by (c2268) or (c2071).
- 2-phospho-D-glycerate ⇌ 3-phospho-D-glycerate in the cytosol. Probable phosphoglycerate mutase 2, encoded by (c4438) or (c0831) or (c5482).
- 2-dehydro-3-deoxy-D-gluconate + ATP → H+ + 2-dehydro-3-deoxy-D-gluconate 6-phosphate + ADP in the cytosol. 2-dehydro-3-deoxygluconokinase, encoded by (c2176) or (c4337).
- 2-dehydro-3-deoxy-D-gluconate 6-phosphate → pyruvate + D-glyceraldehyde 3-phosphate in the cytosol. KHG/KDPG aldolase, encoded by (c4777) or (c2263).
- D-glucono-1,5-lactone + H2O → H+ + D-gluconate in the cytosol. D-Glucono-1,5-lactone lactonohydrolase, no gene assigned.